SRR9275410.asm1 (Gibbons-Lab/2021_microbiome_course_data): Transport, extracellular
Organism: an organism or community that the file does not name
44 reactions and 30 genes.
The model file names no subsystems; reactions are grouped by the subsystem or pathway that their identifiers have in BiGG, VMH, KEGG or MetaCyc, so a group may be only a fragment of its pathway.

- L Arabinitol [extracellular space] <=> L Arabinitol [cytosol]. L arabinitol transport via passive diffusion, no gene assigned.
- 4-Aminobutanoate [extracellular space] + H+ [extracellular space] => 4-Aminobutanoate [cytosol] + H+ [cytosol]. 4 aminobutyrate reversible transport in via proton symport, encoded by k141_66_40.
- Acetaldehyde [extracellular space] <=> Acetaldehyde [cytosol]. Acetaldehyde reversible transport, spontaneous (no gene).
- N-Acetyl-D-mannosamine [extracellular space] + Phosphoenolpyruvate [cytosol] => N-Acetyl-D-mannosamine 6-phosphate [cytosol] + Pyruvate [cytosol]. N-acetyl-D-mannosamine transport via PTS, encoded by k141_70_49.
- N-Acetylneuraminate [extracellular space] + H+ [extracellular space] => N-Acetylneuraminate [cytosol] + H+ [cytosol]. N-acetylneuraminate proton symport, encoded by k141_30_120.
- 2-Oxoglutarate [extracellular space] + H+ [extracellular space] => 2-Oxoglutarate [cytosol] + H+ [cytosol]. 2 oxoglutarate reversible transport via symport, encoded by k141_37_44.
- L-Alanine [extracellular space] + H+ [extracellular space] => L-Alanine [cytosol] + H+ [cytosol]. L alanine reversible transport via proton symport, encoded by k141_15_36.
- L-Alanine [extracellular space] + Sodium [extracellular space] => L-Alanine [cytosol] + Sodium [cytosol]. Alanine-Sodium symporter, encoded by k141_15_36 or k141_52_65 or k141_62_25.
- L-Arginine [extracellular space] + H+ [extracellular space] => L-Arginine [cytosol] + H+ [cytosol]. L arganine reversible transport via proton symport, encoded by k141_62_25 or k141_66_40.
- L-Arginine [extracellular space] <=> L-Arginine [cytosol]. ARGtiDF, encoded by k141_52_65 or k141_62_25.
- Benzoate [extracellular space] <=> Benzoate [cytosol]. Benzoate transport (diffusion), spontaneous (no gene).
- ATP [cytosol] + 2 Calcium [cytosol] + H2O [cytosol] => ADP [cytosol] + 2 Calcium [extracellular space] + H+ [extracellular space] + Phosphate [cytosol]. CAATPS, encoded by k141_62_137.
- CO2 [extracellular space] <=> CO2 [cytosol]. CO2 transporter via diffusion, spontaneous (no gene).
- ATP [cytosol] + Deoxyribose [extracellular space] + H2O [cytosol] => ADP [cytosol] + Deoxyribose [cytosol] + H+ [cytosol] + Phosphate [cytosol]. Deoxyribose transport via ABC system, encoded by k141_14_76 and k141_37_63 and k141_37_66.
- Ethanolamine [extracellular space] <=> Ethanolamine [cytosol]. Ethanolamine transport via diffusion  extracellular, no gene assigned.
- Fe2+ [extracellular space] => Fe2+ [cytosol]. Iron  II  transport, encoded by k141_79_61.
- N-Formimidoyl-L-glutamate [cytosol] <=> N-Formimidoyl-L-glutamate [extracellular space]. Transport of N-Formimidoyl-L-Glutamate, no gene assigned.
- Formate [cytosol] => Formate [extracellular space]. Formate transport via diffusion, encoded by k141_62_146.
- D-Glyceraldehyde [extracellular space] <=> D-Glyceraldehyde [cytosol]. Glyceraldehyde facilitated diffusion, encoded by k141_70_50.
- Glycerol [cytosol] <=> Glycerol [extracellular space]. Glycerol transport via channel, encoded by k141_70_50.
- Glycine [extracellular space] + H+ [extracellular space] => Glycine [cytosol] + H+ [cytosol]. Glycine reversible transport via proton symport, encoded by k141_15_36 or k141_15_40.
- Guanine [extracellular space] + H+ [extracellular space] => Guanine [cytosol] + H+ [cytosol]. Guanine reversible transport via proton symport, encoded by k141_50_8.
- H2O [extracellular space] <=> H2O [cytosol]. H2O transport via diffusion, encoded by k141_31_29 or k141_70_50 (can also be spontaneous).
- H+ [extracellular space] + Hypoxanthine [extracellular space] => H+ [cytosol] + Hypoxanthine [cytosol]. Hypoxanthine reversible transport via proton symport, encoded by k141_50_8.
- H+ [extracellular space] + Potassium [extracellular space] => H+ [cytosol] + Potassium [cytosol]. Potassium reversible transport  via proton symport, encoded by k141_62_128 or k141_62_129 or (k141_62_128 and k141_62_129).
- H+ [extracellular space] + L-Lysine [extracellular space] => H+ [cytosol] + L-Lysine [cytosol]. L lysine reversible transport via proton symport, encoded by k141_66_40.
- L-Lysine [extracellular space] <=> L-Lysine [cytosol]. LYStiDF, encoded by k141_31_5 or k141_52_65 or k141_62_25 or k141_66_40.
- ATP [cytosol] + H2O [cytosol] + Maltotetraose [extracellular space] => ADP [cytosol] + H+ [cytosol] + Maltotetraose [cytosol] + Phosphate [cytosol]. Maltotetraose transport via ABC system (EC 3.6.3), encoded by k141_14_130.
- H+ [extracellular space] + Maltose [extracellular space] => H+ [cytosol] + Maltose [cytosol]. Maltose transport in via proton symport, encoded by k141_30_120.
- H+ [extracellular space] + D-Mannose [extracellular space] => H+ [cytosol] + D-Mannose [cytosol]. D mannose transport in via proton symport, encoded by k141_14_138 or k141_30_120 or k141_3_66 or k141_7_15.
- H+ [extracellular space] + Sodium [cytosol] => H+ [cytosol] + Sodium [extracellular space]. Sodium proton antiporter  HNA is 11, encoded by k141_12_6 or k141_51_23.
- Ammonium [extracellular space] <=> Ammonium [cytosol]. Ammonia reversible transport, encoded by k141_70_25.
- H+ [extracellular space] + Phosphate [extracellular space] => H+ [cytosol] + Phosphate [cytosol]. Phosphate reversible transport via symport, encoded by k141_51_65.
- H+ [extracellular space] + L-Proline [extracellular space] => H+ [cytosol] + L-Proline [cytosol]. L proline reversible transport via proton symport, encoded by k141_15_40 or k141_37_44 or k141_46_56.
- Sodium [extracellular space] + L-Proline [extracellular space] => Sodium [cytosol] + L-Proline [cytosol]. Na+/Proline-L symporter, encoded by k141_46_56.
- H+ [extracellular space] + Spermidine [cytosol] => H+ [cytosol] + Spermidine [extracellular space]. Spermidine transport in via proton antiport, no gene assigned.
- H+ [extracellular space] + Sucrose [extracellular space] => H+ [cytosol] + Sucrose [cytosol]. Sucrose transport in via proton symport, encoded by k141_30_120.
- Uracil [extracellular space] <=> Uracil [cytosol]. Uracil transport via facilated diffusion, encoded by k141_51_59.
- Urea [extracellular space] <=> Urea [cytosol]. Urea transport via facilitate diffusion, encoded by k141_70_50.
- H+ [extracellular space] + Uridine [extracellular space] => H+ [cytosol] + Uridine [cytosol]. Uridine transport in via proton symport, no gene assigned.
- D-Xylose [extracellular space] <=> D-Xylose [cytosol]. D xylose reversible transport, encoded by k141_7_15.
- Ornithine [extracellular space] <=> Ornithine [cytosol]. Ornithine transport via diffusion, encoded by k141_52_65 or k141_62_25.
- Ornithine [cytosol] + Putrescine [extracellular space] <=> Ornithine [extracellular space] + Putrescine [cytosol]. Putrescine/ornithine antiporter, encoded by k141_52_65.
- H+ [extracellular space] + Ornithine [extracellular space] => H+ [cytosol] + Ornithine [cytosol]. Orntithine reversible transport in via proton symport, encoded by k141_66_40.

Genes: k141_66_40, k141_70_49, k141_30_120, k141_37_44, k141_15_36, k141_52_65, k141_62_25, k141_62_137, k141_14_76, k141_37_63, k141_37_66, k141_79_61, k141_62_146, k141_70_50, k141_15_40, k141_50_8, k141_31_29, k141_62_128, k141_62_129, k141_31_5, k141_14_130, k141_14_138, k141_3_66, k141_7_15, k141_12_6, k141_51_23, k141_70_25, k141_51_65, k141_46_56, k141_51_59